One subsystem of Path2Models BMID000000142094, a genome-scale metabolic model of Bacillus subtilis QB928: 23 reactions and 17 genes.
The model assigns no subsystems; reactions are grouped by the KEGG pathway of their KEGG reaction, so a group may be only a fragment of its pathway. Arrows are two-way because the pipeline did not curate directions.

- (6R)-5,10-methylenetetrahydrofolate + dUMP <-> dTMP + dihydrofolate(2-) in the intracellular. 5,10-Methylenetetrahydrofolate:dUMP C-methyltransferase (EC 2.1.1.45), encoded by B657_17680 or B657_21820.
- H(+) + NADH(2-) + dihydrofolate(2-) <-> (6S)-5,6,7,8-tetrahydrofolate + NAD(+) in the intracellular. 5,6,7,8-tetrahydrofolate:NAD+ oxidoreductase (EC 1.5.1.3), encoded by B657_21810.
- H(+) + NADH(2-) + folate <-> dihydrofolate(2-) + NAD(+) in the intracellular. dihydrofolate:NAD+ oxidoreductase (EC 1.5.1.3), encoded by B657_21810.
- H(+) + dihydrofolate(2-) + NADPH <-> NADP(+) + (6S)-5,6,7,8-tetrahydrofolate in the intracellular. 5,6,7,8-tetrahydrofolate:NADP+ oxidoreductase (EC 1.5.1.3), encoded by B657_21810.
- H(+) + NADPH + folate <-> dihydrofolate(2-) + NADP(+) in the intracellular. dihydrofolate:NADP+ oxidoreductase (EC 1.5.1.3), encoded by B657_21810.
- (6R)-5,10-methylenetetrahydrofolate + NADP(+) <-> (6R)-5,10-methenyltetrahydrofolate + NADPH in the intracellular. 5,10-methylenetetrahydrofolate:NADP+ oxidoreductase (EC 1.5.1.5), encoded by B657_24310.
- H2O + N(1)-(5-phospho-D-ribosyl)glycinamide(1-) + (6R)-5,10-methenyltetrahydrofolate <-> 2 H(+) + N(2)-formyl-N(1)-(5-phospho-D-ribosyl)glycinamide(2-) + (6S)-5,6,7,8-tetrahydrofolate in the intracellular. R04326 (EC 2.1.2.2), encoded by B657_02230 or B657_06510.
- H(+) + N(2)-formyl-N(1)-(5-phospho-D-ribosyl)glycinamide(2-) + (6S)-5,6,7,8-tetrahydrofolate <-> 10-formyltetrahydrofolate(2-) + N(1)-(5-phospho-D-ribosyl)glycinamide(1-) in the intracellular. 10-Formyltetrahydrofolate:5'-phosphoribosylglycinamide formyltransferase (EC 2.1.2.2), encoded by B657_02230 or B657_06510 or B657_06520.
- 10-formyltetrahydrofolate(2-) + 5-amino-1-(5-phospho-D-ribosyl)imidazole-4-carboxamide(2-) <-> 5-formamido-1-(5-phospho-D-ribosyl)imidazole-4-carboxamide(2-) + (6S)-5,6,7,8-tetrahydrofolate in the intracellular. 10-Formyltetrahydrofolate:5'-phosphoribosyl-5-amino-4-imidazolecarboxamide formyltransferase (EC 2.1.2.3), encoded by B657_06520 or B657_02230 or B657_06510.
- (6R)-5,10-methylenetetrahydrofolate + H2O + glycine <-> L-serine + (6S)-5,6,7,8-tetrahydrofolate in the intracellular. 5,10-Methylenetetrahydrofolate:glycine hydroxymethyltransferase (EC 2.1.2.1), encoded by B657_36900 or B657_24570.
- NH4(+) + dihydrolipoylprotein + (6R)-5,10-methylenetetrahydrofolate <-> (6S)-5,6,7,8-tetrahydrofolate + S(8)-aminomethyldihydrolipoylprotein in the intracellular. S-aminomethyldihydrolipoylprotein:(6S)-tetrahydrofolate aminomethyltransferase (ammonia-forming) (EC 2.1.2.10), encoded by B657_24570 or B657_36900.
- H2O + 10-formyltetrahydrofolate(2-) <-> H(+) + formate + (6S)-5,6,7,8-tetrahydrofolate in the intracellular. 10-Formyltetrahydrofolate amidohydrolase (EC 3.5.1.10), encoded by B657_13110.
- ATP + formate + (6S)-5,6,7,8-tetrahydrofolate <-> 10-formyltetrahydrofolate(2-) + ADP + phosphate in the intracellular. Formate:tetrahydrofolate ligase (ADP-forming) (EC 3.5.4.9, 6.3.4.3), encoded by B657_02230 or B657_06510 or B657_06520.
- H2O + (6R)-5,10-methenyltetrahydrofolate <-> H(+) + 10-formyltetrahydrofolate(2-) in the intracellular. 5,10-Methenyltetrahydrofolate 5-hydrolase (decyclizing) (EC 3.5.4.9, 6.3.4.3), encoded by B657_24310.
- (6S)-5,6,7,8-tetrahydrofolate + N-formylmethionyl-tRNA(fMet) <-> 10-formyltetrahydrofolate(2-) + Met-tRNA(Met) in the intracellular. 10-Formyltetrahydrofolate:L-methionyl-tRNA N-formyltransferase (EC 2.1.2.9), encoded by B657_15730.
- 2 H(+) + 2 NADH(2-) + folate <-> (6S)-5,6,7,8-tetrahydrofolate + 2 NAD(+) in the intracellular. 5,6,7,8-tetrahydrofolate:NAD+ oxidoreductase (EC 1.5.1.3), encoded by B657_21810.
- (6R)-5,10-methylenetetrahydrofolate + NAD(+) <-> NADH(2-) + (6R)-5,10-methenyltetrahydrofolate in the intracellular. 5,10-methylenetetrahydrofolate:NAD+ oxidoreductase (EC 1.5.1.15, 1.5.1.5), encoded by B657_24310.
- H(+) + ATP + 5-Formyltetrahydrofolate <-> H(+) + (6R)-5,10-methenyltetrahydrofolate + ADP + phosphate in the intracellular. 5-Formyltetrahydrofolate cyclo-ligase (ADP-forming) (EC 6.3.3.2), encoded by B657_24890.
- H2O + (6R)-5,10-methenyltetrahydrofolate <-> H(+) + 5-Formyltetrahydrofolate in the intracellular. S-Aminomethyldihydrolipoylprotein:(6S)-tetrahydrofolate aminomethyltransferase (ammonia-forming) (EC 2.1.2.10), encoded by B657_24570.
- 2 H(+) + 2 NADPH + folate <-> 2 NADP(+) + (6S)-5,6,7,8-tetrahydrofolate in the intracellular. 5,6,7,8-tetrahydrofolate:NADP+ oxidoreductase (EC 1.5.1.3), encoded by B657_21810.
- L-glutamate + 5-formimidoyltetrahydrofolate(2-) <-> N-formimidoyl-L-glutamate(1-) + (6S)-5,6,7,8-tetrahydrofolate in the intracellular. 5-Formiminotetrahydrofolate:L-glutamate N-formiminotransferase (EC 2.1.2.5, 4.3.1.4), encoded by B657_39380.
- L-methionine zwitterion + (6S)-5,6,7,8-tetrahydrofolate <-> homocysteine zwitterion + 5-methyltetrahydrofolate(2-) in the intracellular. 5-Methyltetrahydrofolate:L-homocysteine S-methyltransferase (EC 2.1.1.13, 2.1.1.14), encoded by B657_02410 or B657_11010 or B657_13180 or B657_38960.
- D-alanine zwitterion + (6R)-5,10-methylenetetrahydrofolate + H2O <-> 2-methylserine zwitterion + (6S)-5,6,7,8-tetrahydrofolate in the intracellular. 5,10-Methylenetetrahydrofolate:D-alanine 2-hydroxymethyltransferase (EC 2.1.2.7), encoded by B657_24570 or B657_36900.

Genes: B657_02230, B657_06510, B657_06520, B657_17680, B657_21820, B657_36900, B657_24570, B657_13110, B657_21810, B657_24310, B657_24890, B657_15730, B657_39380, B657_02410, B657_11010, B657_13180, B657_38960

Subsystem: One carbon pool by folate